Generated from BioCyc Pathway/Genome Database (SystemsBioinformatics/pub-data): beta-alanine biosynthesis II
Organism: an organism or community that the file does not name
4 reactions.

1. 3-Hydroxypropionyl-CoA hydro-lyase, EC 4.2.1.116
   3-hydroxypropanoyl-CoA ⇌ acryloyl-CoA + H2O  (CCO-CYTOSOL)
   Note: BIOCYC: RXN-6383

2. PROPCOASYN-RXN, EC 1.3.8.1
   an oxidized electron-transfer flavoprotein + propanoyl-CoA + H+ → acryloyl-CoA + a reduced electron-transfer flavoprotein  (CCO-CYTOSOL)
   Note: BIOCYC: PROPCOASYN-RXN

3. rxn02261, EC 3.1.2.4
   3-hydroxypropanoyl-CoA + H2O → 3-hydroxypropanoate + coenzyme A + H+  (CCO-CYTOSOL)
   Note: BIOCYC: RXN-6384

4. 3-HYDROXYPROPIONATE-DEHYDROGENASE-RXN, EC 1.1.1.59
   3-hydroxypropanoate + NAD+ → 3-oxopropanoate + NADH + H+  (CCO-CYTOSOL)
   Note: BIOCYC: 3-HYDROXYPROPIONATE-DEHYDROGENASE-RXN